# Fatty acid metabolism - Legionella lansingensis
KEGG pathway llg01212
Organism: Legionella lansingensis (Prokaryotes > Bacteria > other Gammaproteobacteria > Legionella)
The steps and any description are KEGG's general ones. This genome's genes are matched to them by orthology.
Class: Pathway map

[Fatty acid biosynthesis, elongation (module M00083, complete in this genome)]
Step 1: Acetyl-[acyl-carrier protein] + Malonyl-[acyl-carrier protein] => Acetoacetyl-[acp]. Acetyl-[acyl-carrier protein] + Malonyl-[acyl-carrier protein] <=> Acetoacetyl-[acp] + CO2 + Acyl-carrier protein (R04355, EC 2.3.1.179, 2.3.1.41). Catalysed by 3-oxoacyl-[acyl-carrier-protein] synthase I: fabFn (44548918_00270); 3-oxoacyl-[acyl-carrier-protein] synthase II: fabB_1 (44548918_00101), fabFc (44548918_00269), fabB_2 (44548918_01352).
Step 2: Acetoacetyl-[acp] => (3R)-3-Hydroxybutanoyl-[acyl-carrier protein]. (3R)-3-Hydroxybutanoyl-[acyl-carrier protein] + NADP+ <=> Acetoacetyl-[acp] + NADPH + H+ (R04533, EC 1.1.1.100). Catalysed by 3-oxoacyl-[acyl-carrier protein] reductase: fabG_5 (44548918_01350).
Step 3: (3R)-3-Hydroxybutanoyl-[acyl-carrier protein] => But-2-enoyl-[acyl-carrier protein]. (3R)-3-Hydroxybutanoyl-[acyl-carrier protein] <=> But-2-enoyl-[acyl-carrier protein] + H2O (R04428, EC 4.2.1.59). Catalysed by 3-hydroxyacyl-[acyl-carrier-protein] dehydratase: fabZ (44548918_00484).
Step 4: But-2-enoyl-[acyl-carrier protein] => Butyryl-[acp]. Butyryl-[acp] + NAD+ <=> But-2-enoyl-[acyl-carrier protein] + NADH + H+ (R04429, EC 1.3.1.9). Catalysed by enoyl-[acyl-carrier protein] reductase I: fabI (44548918_00611). Alternatively: Butyryl-[acp] + NADP+ <=> But-2-enoyl-[acyl-carrier protein] + NADPH + H+ (R04430, EC 1.3.1.10, 1.3.1.104). Catalysed by enoyl-[acyl-carrier protein] reductase I: fabI; enoyl-[acyl-carrier protein] reductase III: fabL (44548918_00264).
Step 5: Butyryl-[acp] + Malonyl-[acyl-carrier protein] => 3-Oxohexanoyl-[acp]. Butyryl-[acp] + Malonyl-[acyl-carrier protein] <=> 3-Oxohexanoyl-[acp] + CO2 + Acyl-carrier protein (R04952, EC 2.3.1.179, 2.3.1.41). Catalysed by 3-oxoacyl-[acyl-carrier-protein] synthase I: fabFn; 3-oxoacyl-[acyl-carrier-protein] synthase II: fabB_1, fabFc, fabB_2.
Step 6: 3-Oxohexanoyl-[acp] => (3R)-3-Hydroxyhexanoyl-[acyl-carrier protein]. (3R)-3-Hydroxyhexanoyl-[acyl-carrier protein] + NADP+ <=> 3-Oxohexanoyl-[acp] + NADPH + H+ (R04953, EC 1.1.1.100). Catalysed by 3-oxoacyl-[acyl-carrier protein] reductase: fabG_5.
Step 7: (3R)-3-Hydroxyhexanoyl-[acyl-carrier protein] => trans-Hex-2-enoyl-[acp]. (3R)-3-Hydroxyhexanoyl-[acyl-carrier protein] <=> trans-Hex-2-enoyl-[acp] + H2O (R04954, EC 4.2.1.59). Catalysed by 3-hydroxyacyl-[acyl-carrier-protein] dehydratase: fabZ.
Step 8: trans-Hex-2-enoyl-[acp] => Hexanoyl-[acp]. Hexanoyl-[acp] + NAD+ <=> trans-Hex-2-enoyl-[acp] + NADH + H+ (R04955, EC 1.3.1.9). Catalysed by enoyl-[acyl-carrier protein] reductase I: fabI. Alternatively: Hexanoyl-[acp] + NADP+ <=> trans-Hex-2-enoyl-[acp] + NADPH + H+ (R04956, EC 1.3.1.10, 1.3.1.104). Catalysed by enoyl-[acyl-carrier protein] reductase I: fabI; enoyl-[acyl-carrier protein] reductase III: fabL.
Step 9: Hexanoyl-[acp] + Malonyl-[acyl-carrier protein] => 3-Oxooctanoyl-[acp]. Hexanoyl-[acp] + Malonyl-[acyl-carrier protein] <=> 3-Oxooctanoyl-[acp] + CO2 + Acyl-carrier protein (R04957, EC 2.3.1.179, 2.3.1.41). Catalysed by 3-oxoacyl-[acyl-carrier-protein] synthase I: fabFn; 3-oxoacyl-[acyl-carrier-protein] synthase II: fabB_1, fabFc, fabB_2.
Step 10: 3-Oxooctanoyl-[acp] => (3R)-3-Hydroxyoctanoyl-[acyl-carrier protein]. (3R)-3-Hydroxyoctanoyl-[acyl-carrier protein] + NADP+ <=> 3-Oxooctanoyl-[acp] + NADPH + H+ (R04536, EC 1.1.1.100). Catalysed by 3-oxoacyl-[acyl-carrier protein] reductase: fabG_5.
Step 11: (3R)-3-Hydroxyoctanoyl-[acyl-carrier protein] => trans-Oct-2-enoyl-[acp]. (3R)-3-Hydroxyoctanoyl-[acyl-carrier protein] <=> trans-Oct-2-enoyl-[acp] + H2O (R04537, EC 4.2.1.59). Catalysed by 3-hydroxyacyl-[acyl-carrier-protein] dehydratase: fabZ.
Step 12: trans-Oct-2-enoyl-[acp] => Octanoyl-[acp]. Octanoyl-[acp] + NAD+ <=> trans-Oct-2-enoyl-[acp] + NADH + H+ (R04958, EC 1.3.1.9). Catalysed by enoyl-[acyl-carrier protein] reductase I: fabI. Alternatively: Octanoyl-[acp] + NADP+ <=> trans-Oct-2-enoyl-[acp] + NADPH + H+ (R04959, EC 1.3.1.10, 1.3.1.104). Catalysed by enoyl-[acyl-carrier protein] reductase I: fabI; enoyl-[acyl-carrier protein] reductase III: fabL.
Step 13: Octanoyl-[acp] + Malonyl-[acyl-carrier protein] => 3-Oxodecanoyl-[acp]. Octanoyl-[acp] + Malonyl-[acyl-carrier protein] <=> 3-Oxodecanoyl-[acp] + CO2 + Acyl-carrier protein (R04960, EC 2.3.1.179, 2.3.1.41). Catalysed by 3-oxoacyl-[acyl-carrier-protein] synthase I: fabFn; 3-oxoacyl-[acyl-carrier-protein] synthase II: fabB_1, fabFc, fabB_2.
Step 14: 3-Oxodecanoyl-[acp] => (3R)-3-Hydroxydecanoyl-[acyl-carrier protein]. (3R)-3-Hydroxydecanoyl-[acyl-carrier protein] + NADP+ <=> 3-Oxodecanoyl-[acp] + NADPH (R04534, EC 1.1.1.100). Catalysed by 3-oxoacyl-[acyl-carrier protein] reductase: fabG_5.
Step 15: (3R)-3-Hydroxydecanoyl-[acyl-carrier protein] => trans-Dec-2-enoyl-[acp]. (3R)-3-Hydroxydecanoyl-[acyl-carrier protein] <=> trans-Dec-2-enoyl-[acp] + H2O (R04535, EC 4.2.1.59). Catalysed by 3-hydroxyacyl-[acyl-carrier-protein] dehydratase: fabZ.
Step 16: trans-Dec-2-enoyl-[acp] => Decanoyl-[acp]. Decanoyl-[acp] + NAD+ <=> trans-Dec-2-enoyl-[acp] + NADH + H+ (R04961, EC 1.3.1.9). Catalysed by enoyl-[acyl-carrier protein] reductase I: fabI. Alternatively: Decanoyl-[acp] + NADP+ <=> trans-Dec-2-enoyl-[acp] + NADPH + H+ (R04962, EC 1.3.1.10, 1.3.1.104). Catalysed by enoyl-[acyl-carrier protein] reductase I: fabI; enoyl-[acyl-carrier protein] reductase III: fabL.
Step 17: Decanoyl-[acp] + Malonyl-[acyl-carrier protein] => 3-Oxododecanoyl-[acp]. Decanoyl-[acp] + Malonyl-[acyl-carrier protein] <=> 3-Oxododecanoyl-[acp] + CO2 + Acyl-carrier protein (R04963, EC 2.3.1.179, 2.3.1.41). Catalysed by 3-oxoacyl-[acyl-carrier-protein] synthase I: fabFn; 3-oxoacyl-[acyl-carrier-protein] synthase II: fabB_1, fabFc, fabB_2.
Step 18: 3-Oxododecanoyl-[acp] => (3R)-3-Hydroxydodecanoyl-[acyl-carrier protein]. (3R)-3-Hydroxydodecanoyl-[acyl-carrier protein] + NADP+ <=> 3-Oxododecanoyl-[acp] + NADPH + H+ (R04964, EC 1.1.1.100). Catalysed by 3-oxoacyl-[acyl-carrier protein] reductase: fabG_5.
Step 19: (3R)-3-Hydroxydodecanoyl-[acyl-carrier protein] => trans-Dodec-2-enoyl-[acp]. (3R)-3-Hydroxydodecanoyl-[acyl-carrier protein] <=> trans-Dodec-2-enoyl-[acp] + H2O (R04965, EC 4.2.1.59). Catalysed by 3-hydroxyacyl-[acyl-carrier-protein] dehydratase: fabZ.
Step 20: trans-Dodec-2-enoyl-[acp] => Dodecanoyl-[acyl-carrier protein]. Dodecanoyl-[acyl-carrier protein] + NAD+ <=> trans-Dodec-2-enoyl-[acp] + NADH + H+ (R04724, EC 1.3.1.9). Catalysed by enoyl-[acyl-carrier protein] reductase I: fabI. Alternatively: Dodecanoyl-[acyl-carrier protein] + NADP+ <=> trans-Dodec-2-enoyl-[acp] + NADPH + H+ (R04725, EC 1.3.1.10, 1.3.1.104). Catalysed by enoyl-[acyl-carrier protein] reductase I: fabI; enoyl-[acyl-carrier protein] reductase III: fabL.
Step 21: Dodecanoyl-[acyl-carrier protein] + Malonyl-[acyl-carrier protein] => 3-Oxotetradecanoyl-[acp]. Dodecanoyl-[acyl-carrier protein] + Malonyl-[acyl-carrier protein] <=> 3-Oxotetradecanoyl-[acp] + CO2 + Acyl-carrier protein (R04726, EC 2.3.1.179, 2.3.1.41). Catalysed by 3-oxoacyl-[acyl-carrier-protein] synthase I: fabFn; 3-oxoacyl-[acyl-carrier-protein] synthase II: fabB_1, fabFc, fabB_2.
Step 22: 3-Oxotetradecanoyl-[acp] => (3R)-3-Hydroxytetradecanoyl-[acyl-carrier protein]. (3R)-3-Hydroxytetradecanoyl-[acyl-carrier protein] + NADP+ <=> 3-Oxotetradecanoyl-[acp] + NADPH + H+ (R04566, EC 1.1.1.100). Catalysed by 3-oxoacyl-[acyl-carrier protein] reductase: fabG_5.
Step 23: (3R)-3-Hydroxytetradecanoyl-[acyl-carrier protein] => trans-Tetradec-2-enoyl-[acp]. (3R)-3-Hydroxytetradecanoyl-[acyl-carrier protein] <=> trans-Tetradec-2-enoyl-[acp] + H2O (R04568, EC 4.2.1.59). Catalysed by 3-hydroxyacyl-[acyl-carrier-protein] dehydratase: fabZ.
Step 24: trans-Tetradec-2-enoyl-[acp] => Tetradecanoyl-[acp]. Tetradecanoyl-[acp] + NAD+ <=> trans-Tetradec-2-enoyl-[acp] + NADH + H+ (R04966, EC 1.3.1.9). Catalysed by enoyl-[acyl-carrier protein] reductase I: fabI. Alternatively: Tetradecanoyl-[acp] + NADP+ <=> trans-Tetradec-2-enoyl-[acp] + NADPH + H+ (R04967, EC 1.3.1.10, 1.3.1.104). Catalysed by enoyl-[acyl-carrier protein] reductase I: fabI; enoyl-[acyl-carrier protein] reductase III: fabL.
Step 25: Tetradecanoyl-[acp] + Malonyl-[acyl-carrier protein] => 3-Oxohexadecanoyl-[acp]. Tetradecanoyl-[acp] + Malonyl-[acyl-carrier protein] <=> 3-Oxohexadecanoyl-[acp] + CO2 + Acyl-carrier protein (R04968, EC 2.3.1.179, 2.3.1.41). Catalysed by 3-oxoacyl-[acyl-carrier-protein] synthase I: fabFn; 3-oxoacyl-[acyl-carrier-protein] synthase II: fabB_1, fabFc, fabB_2.
Step 26: 3-Oxohexadecanoyl-[acp] => (3R)-3-Hydroxypalmitoyl-[acyl-carrier protein]. (3R)-3-Hydroxypalmitoyl-[acyl-carrier protein] + NADP+ <=> 3-Oxohexadecanoyl-[acp] + NADPH + H+ (R04543, EC 1.1.1.100). Catalysed by 3-oxoacyl-[acyl-carrier protein] reductase: fabG_5.
Step 27: (3R)-3-Hydroxypalmitoyl-[acyl-carrier protein] => trans-Hexadec-2-enoyl-[acp]. (3R)-3-Hydroxypalmitoyl-[acyl-carrier protein] <=> trans-Hexadec-2-enoyl-[acp] + H2O (R04544, EC 4.2.1.59). Catalysed by 3-hydroxyacyl-[acyl-carrier-protein] dehydratase: fabZ.
Step 28: trans-Hexadec-2-enoyl-[acp] => Hexadecanoyl-[acp]. Hexadecanoyl-[acp] + NAD+ <=> trans-Hexadec-2-enoyl-[acp] + NADH + H+ (R04969, EC 1.3.1.9). Catalysed by enoyl-[acyl-carrier protein] reductase I: fabI. Alternatively: Hexadecanoyl-[acp] + NADP+ <=> trans-Hexadec-2-enoyl-[acp] + NADPH + H+ (R04970, EC 1.3.1.10, 1.3.1.104). Catalysed by enoyl-[acyl-carrier protein] reductase I: fabI; enoyl-[acyl-carrier protein] reductase III: fabL.

[beta-Oxidation (module M00087, complete in this genome)]
Step 1: Palmitoyl-CoA => trans-Hexadec-2-enoyl-CoA. Palmitoyl-CoA + FAD <=> trans-Hexadec-2-enoyl-CoA + FADH2 (R01279, EC 1.3.99.-). Catalysed by acyl-CoA dehydrogenase: caiA_1 (44548918_00203), yafH (44548918_01263).
Step 2: trans-Hexadec-2-enoyl-CoA <=> (S)-3-Hydroxyhexadecanoyl-CoA. (S)-3-Hydroxyhexadecanoyl-CoA <=> trans-Hexadec-2-enoyl-CoA + H2O (R04738, EC 4.2.1.17). Catalysed by 3-hydroxyacyl-CoA dehydrogenase / enoyl-CoA hydratase / 3-hydroxybutyryl-CoA epimerase: yfcX (44548918_01189).
Step 3: (S)-3-Hydroxyhexadecanoyl-CoA <=> 3-Oxopalmitoyl-CoA. (S)-3-Hydroxyhexadecanoyl-CoA + NAD+ <=> 3-Oxopalmitoyl-CoA + NADH + H+ (R04737, EC 1.1.1.35). Catalysed by 3-hydroxyacyl-CoA dehydrogenase / enoyl-CoA hydratase / 3-hydroxybutyryl-CoA epimerase: yfcX; 3-hydroxyacyl-CoA dehydrogenase: fadB (44548918_01115).
Step 4: 3-Oxopalmitoyl-CoA <=> Tetradecanoyl-CoA + Acetyl-CoA. Tetradecanoyl-CoA + Acetyl-CoA <=> CoA + 3-Oxopalmitoyl-CoA (R03991, EC 2.3.1.16). Catalysed by acetyl-CoA acyltransferase: fadA (44548918_01116).
Step 5: Tetradecanoyl-CoA => trans-Tetradec-2-enoyl-CoA. Tetradecanoyl-CoA + FAD <=> trans-Tetradec-2-enoyl-CoA + FADH2 (R03990, EC 1.3.99.-). Catalysed by acyl-CoA dehydrogenase: caiA_1, yafH.
Step 6: trans-Tetradec-2-enoyl-CoA <=> (S)-3-Hydroxytetradecanoyl-CoA. (S)-3-Hydroxytetradecanoyl-CoA <=> trans-Tetradec-2-enoyl-CoA + H2O (R04740, EC 4.2.1.17). Catalysed by 3-hydroxyacyl-CoA dehydrogenase / enoyl-CoA hydratase / 3-hydroxybutyryl-CoA epimerase: yfcX.
Step 7: (S)-3-Hydroxytetradecanoyl-CoA <=> 3-Oxotetradecanoyl-CoA. (S)-3-Hydroxytetradecanoyl-CoA + NAD+ <=> 3-Oxotetradecanoyl-CoA + NADH (R04739, EC 1.1.1.35). Catalysed by 3-hydroxyacyl-CoA dehydrogenase / enoyl-CoA hydratase / 3-hydroxybutyryl-CoA epimerase: yfcX; 3-hydroxyacyl-CoA dehydrogenase: fadB.
Step 8: 3-Oxotetradecanoyl-CoA <=> Lauroyl-CoA + Acetyl-CoA. Lauroyl-CoA + Acetyl-CoA <=> CoA + 3-Oxotetradecanoyl-CoA (R03858, EC 2.3.1.16). Catalysed by acetyl-CoA acyltransferase: fadA.
Step 9: Lauroyl-CoA => 2-trans-Dodecenoyl-CoA. Lauroyl-CoA + FAD <=> 2-trans-Dodecenoyl-CoA + FADH2 (R03857, EC 1.3.99.-). Catalysed by acyl-CoA dehydrogenase: caiA_1, yafH.
Step 10: 2-trans-Dodecenoyl-CoA <=> (S)-3-Hydroxydodecanoyl-CoA. (S)-3-Hydroxydodecanoyl-CoA <=> 2-trans-Dodecenoyl-CoA + H2O (R04170, EC 4.2.1.17). Catalysed by 3-hydroxyacyl-CoA dehydrogenase / enoyl-CoA hydratase / 3-hydroxybutyryl-CoA epimerase: yfcX.
Step 11: (S)-3-Hydroxydodecanoyl-CoA <=> 3-Oxododecanoyl-CoA. (S)-3-Hydroxydodecanoyl-CoA + NAD+ <=> 3-Oxododecanoyl-CoA + NADH + H+ (R04741, EC 1.1.1.35). Catalysed by 3-hydroxyacyl-CoA dehydrogenase / enoyl-CoA hydratase / 3-hydroxybutyryl-CoA epimerase: yfcX; 3-hydroxyacyl-CoA dehydrogenase: fadB.
Step 12: 3-Oxododecanoyl-CoA <=> Decanoyl-CoA + Acetyl-CoA. Decanoyl-CoA + Acetyl-CoA <=> CoA + 3-Oxododecanoyl-CoA (R04742, EC 2.3.1.16). Catalysed by acetyl-CoA acyltransferase: fadA.
Step 13: Decanoyl-CoA => trans-Dec-2-enoyl-CoA. Decanoyl-CoA + FAD <=> trans-Dec-2-enoyl-CoA + FADH2 (R04754, EC 1.3.99.-). Catalysed by acyl-CoA dehydrogenase: caiA_1, yafH.
Step 14: trans-Dec-2-enoyl-CoA <=> (S)-Hydroxydecanoyl-CoA. (S)-Hydroxydecanoyl-CoA <=> trans-Dec-2-enoyl-CoA + H2O (R04744, EC 4.2.1.17). Catalysed by 3-hydroxyacyl-CoA dehydrogenase / enoyl-CoA hydratase / 3-hydroxybutyryl-CoA epimerase: yfcX.
Step 15: (S)-Hydroxydecanoyl-CoA <=> 3-Oxodecanoyl-CoA. (S)-Hydroxydecanoyl-CoA + NAD+ <=> 3-Oxodecanoyl-CoA + NADH + H+ (R04743, EC 1.1.1.35). Catalysed by 3-hydroxyacyl-CoA dehydrogenase: fadB.
Step 16: 3-Oxodecanoyl-CoA <=> Octanoyl-CoA + Acetyl-CoA. Octanoyl-CoA + Acetyl-CoA <=> CoA + 3-Oxodecanoyl-CoA (R03778, EC 2.3.1.16). Catalysed by acetyl-CoA acyltransferase: fadA.
Step 17: Octanoyl-CoA => trans-Oct-2-enoyl-CoA. Octanoyl-CoA + FAD <=> trans-Oct-2-enoyl-CoA + FADH2 (R03777, EC 1.3.99.-). Catalysed by acyl-CoA dehydrogenase: caiA_1, yafH.
Step 18: trans-Oct-2-enoyl-CoA <=> (S)-3-Hydroxyoctanoyl-CoA. (S)-3-Hydroxyoctanoyl-CoA <=> trans-Oct-2-enoyl-CoA + H2O (R04746, EC 4.2.1.17). Catalysed by 3-hydroxyacyl-CoA dehydrogenase / enoyl-CoA hydratase / 3-hydroxybutyryl-CoA epimerase: yfcX.
Step 19: (S)-3-Hydroxyoctanoyl-CoA <=> 3-Oxooctanoyl-CoA. (S)-3-Hydroxyoctanoyl-CoA + NAD+ <=> 3-Oxooctanoyl-CoA + NADH + H+ (R04745, EC 1.1.1.35). Catalysed by 3-hydroxyacyl-CoA dehydrogenase / enoyl-CoA hydratase / 3-hydroxybutyryl-CoA epimerase: yfcX; 3-hydroxyacyl-CoA dehydrogenase: fadB.
Step 20: 3-Oxooctanoyl-CoA <=> Hexanoyl-CoA + Acetyl-CoA. Hexanoyl-CoA + Acetyl-CoA <=> CoA + 3-Oxooctanoyl-CoA (R04747, EC 2.3.1.16). Catalysed by acetyl-CoA acyltransferase: fadA.
Step 21: Hexanoyl-CoA => trans-Hex-2-enoyl-CoA. Hexanoyl-CoA + FAD <=> trans-Hex-2-enoyl-CoA + FADH2 (R04751, EC 1.3.99.-). Catalysed by acyl-CoA dehydrogenase: caiA_1, yafH.
Step 22: trans-Hex-2-enoyl-CoA <=> (S)-Hydroxyhexanoyl-CoA. (S)-Hydroxyhexanoyl-CoA <=> trans-Hex-2-enoyl-CoA + H2O (R04749, EC 4.2.1.17). Catalysed by 3-hydroxyacyl-CoA dehydrogenase / enoyl-CoA hydratase / 3-hydroxybutyryl-CoA epimerase: yfcX.
Step 23: (S)-Hydroxyhexanoyl-CoA <=> 3-Oxohexanoyl-CoA. (S)-Hydroxyhexanoyl-CoA + NAD+ <=> 3-Oxohexanoyl-CoA + NADH + H+ (R04748, EC 1.1.1.35). Catalysed by 3-hydroxyacyl-CoA dehydrogenase / enoyl-CoA hydratase / 3-hydroxybutyryl-CoA epimerase: yfcX; 3-hydroxyacyl-CoA dehydrogenase: fadB.
Step 24: 3-Oxohexanoyl-CoA <=> Butanoyl-CoA + Acetyl-CoA. Acetyl-CoA + Butanoyl-CoA <=> CoA + 3-Oxohexanoyl-CoA (R01177, EC 2.3.1.16, 2.3.1.9). Catalysed by acetyl-CoA C-acetyltransferase: pcaF (44548918_01188), fadI (44548918_01966), paaJ (44548918_02053); acetyl-CoA acyltransferase: fadA.
Step 25: Butanoyl-CoA <=> Crotonoyl-CoA. Butanoyl-CoA + FAD <=> FADH2 + Crotonoyl-CoA (R01175, EC 1.3.99.-). Catalysed by acyl-CoA dehydrogenase: caiA_1, yafH.
Step 26: Crotonoyl-CoA <=> (S)-3-Hydroxybutanoyl-CoA. (S)-3-Hydroxybutanoyl-CoA <=> Crotonoyl-CoA + H2O (R03026, EC 4.2.1.17). Catalysed by 3-hydroxyacyl-CoA dehydrogenase / enoyl-CoA hydratase / 3-hydroxybutyryl-CoA epimerase: yfcX.
Step 27: (S)-3-Hydroxybutanoyl-CoA <=> Acetoacetyl-CoA. (S)-3-Hydroxybutanoyl-CoA + NAD+ <=> Acetoacetyl-CoA + NADH + H+ (R01975, EC 1.1.1.35). Catalysed by 3-hydroxyacyl-CoA dehydrogenase / enoyl-CoA hydratase / 3-hydroxybutyryl-CoA epimerase: yfcX; 3-hydroxyacyl-CoA dehydrogenase: fadB.
Step 28: Acetoacetyl-CoA <=> Acetyl-CoA. 2 Acetyl-CoA <=> CoA + Acetoacetyl-CoA (R00238, EC 2.3.1.16, 2.3.1.9). Catalysed by acetyl-CoA C-acetyltransferase: pcaF, fadI, paaJ; acetyl-CoA acyltransferase: fadA.

[Fatty acid biosynthesis, initiation (module M00082, complete in this genome)]
Step 1: Acetyl-CoA => Malonyl-CoA. ATP + Acetyl-CoA + HCO3- <=> ADP + Orthophosphate + Malonyl-CoA (R00742, EC 6.4.1.2). Catalysed by acetyl-CoA carboxylase, biotin carboxylase subunit: accC_1 (44548918_00439); acetyl-CoA carboxylase carboxyl transferase subunit alpha: accA (44548918_01731); acetyl-CoA carboxylase carboxyl transferase subunit beta: accD (44548918_01102); acetyl-CoA carboxylase biotin carboxyl carrier protein: accB (44548918_00440).
Step 2: Malonyl-CoA => Malonyl-[acyl-carrier protein]. Malonyl-CoA + Acyl-carrier protein <=> CoA + Malonyl-[acyl-carrier protein] (R01626, EC 2.3.1.39). Catalysed by [acyl-carrier-protein] S-malonyltransferase: fabD (44548918_01349).
Step 3: From the substrate of step 1: Acetyl-CoA => Acetyl-[acyl-carrier protein]. Reaction R01624. No gene is listed for this step.
Step 4: Acetyl-[acyl-carrier protein] + Malonyl-[acyl-carrier protein] => Acetoacetyl-[acp]. Reaction R04355 (fabFn, fabB_1, fabFc, fabB_2), as in step 1 of module M00083.
Alternative to steps 3-4: Acetyl-CoA + Malonyl-[acyl-carrier protein] => Acetoacetyl-[acp]. Acetyl-CoA + Malonyl-[acyl-carrier protein] <=> Acetoacetyl-[acp] + CoA + CO2 (R10707, EC 2.3.1.180). Catalysed by 3-oxoacyl-[acyl-carrier-protein] synthase III: fabH (44548918_01348).

[Further reactions]
Hexadecanoic acid => Palmitoyl-CoA. ATP + Hexadecanoic acid + CoA <=> AMP + Palmitoyl-CoA + Diphosphate (R01280, EC 6.2.1.3). Catalysed by long-chain-fatty-acid---CoA ligase: hcl (44548918_00705), fAA1 (44548918_00860), fadD (44548918_01531).
Hexadecanoyl-[acp] => 3-Oxostearoyl-[acp]. Hexadecanoyl-[acp] + Malonyl-[acyl-carrier protein] <=> 3-Oxostearoyl-[acp] + Acyl-carrier protein + CO2 (R07762, EC 2.3.1.179, 2.3.1.41). Catalysed by 3-oxoacyl-[acyl-carrier-protein] synthase I: fabFn; 3-oxoacyl-[acyl-carrier-protein] synthase II: fabB_1, fabFc, fabB_2.
3-Oxostearoyl-[acp] => (3R)-3-Hydroxyoctadecanoyl-[acyl-carrier protein]. 3-Oxostearoyl-[acp] + NADPH + H+ <=> (3R)-3-Hydroxyoctadecanoyl-[acyl-carrier protein] + NADP+ (R07763, EC 1.1.1.100). Catalysed by 3-oxoacyl-[acyl-carrier protein] reductase: fabG_5.
(3R)-3-Hydroxyoctadecanoyl-[acyl-carrier protein] => (2E)-Octadecenoyl-[acp]. (3R)-3-Hydroxyoctadecanoyl-[acyl-carrier protein] <=> (2E)-Octadecenoyl-[acp] + H2O (R07764, EC 2.3.1.-, 4.2.1.-). Catalysed by 3-hydroxyacyl-[acyl-carrier-protein] dehydratase: fabZ.
(2E)-Octadecenoyl-[acp] => Octadecanoyl-[acyl-carrier protein]. (2E)-Octadecenoyl-[acp] + NADH + H+ <=> Octadecanoyl-[acyl-carrier protein] + NAD+ (R07765, EC 1.3.1.9). Catalysed by enoyl-[acyl-carrier protein] reductase I: fabI.
Links Stearoyl-CoA and Oleoyl-CoA. Stearoyl-CoA + 2 Ferrocytochrome b5 + Oxygen + 2 H+ <=> Oleoyl-CoA + 2 Ferricytochrome b5 + 2 H2O (R02222, EC 1.14.19.1). Catalysed by stearoyl-CoA desaturase (Delta-9 desaturase): 44548918_00189, 44548918_02215, oLE1 (44548918_02425).

[Modules complete in this genome]
beta-Oxidation, acyl-CoA synthesis (M00086)
Fatty acid biosynthesis, initiation (M00082)
Fatty acid biosynthesis, elongation (M00083)
beta-Oxidation (M00087)
